AGORA2 Escherichia coli KTE138: Beta-alanine metabolism
Organism: Escherichia coli KTE138
8 reactions and 18 genes.

1. Aminobutyraldehyde Dehydrogenase (ABUTD), EC 1.2.1.-, 1.2.1.19, 1.2.1.3
   4-Aminobutanal + Water + Nicotinamide adenine dinucleotide → 4-Aminobutanoate + 2 proton + Nicotinamide adenine dinucleotide - reduced  (cytosol)
   Genes: (WP_000115947.1 or WP_000183978.1 or WP_000153502.1 or WP_001075711.1) or WK1_RS14325 or (WK1_RS04790 or WP_000799956.1 or WP_001289162.1) or WK1_RS14450

2. 4-Aminobutyraldehyde:nad[c]+ oxidoreductase (ABUTR), EC 1.2.1.3
   4-Aminobutanal + Water + Nicotinamide adenine dinucleotide phosphate ⇌ 4-Aminobutanoate + 2 proton + Nicotinamide adenine dinucleotide phosphate - reduced  (cytosol)
   Genes: WP_000153502.1 or WP_001075711.1 or WP_000115947.1 or WP_000183978.1

3. Aspartate 1-Decarboxylase (ASP1DC), EC 4.1.1.11, 4.1.1.15
   L-aspartate + proton → beta-alanine + Carbon dioxide  (cytosol)
   Genes: 1169388.3.125.peg

4. beta-Alanyl-N(pai)-methyl-L-histidine hydrolase (BAMHH)
   Anserine + Water ⇌ 3-Methylhistidine + beta-alanine  (cytosol)
   Genes: WP_000444561.1

5. N-(D-1-carboxyethyl)-beta-alanine:NAD+ oxidoreductase(beta-alanine-forming) (CEBALAOR)
   beta-Alanopine + Water + Nicotinamide adenine dinucleotide ⇌ beta-alanine + proton + Nicotinamide adenine dinucleotide - reduced + Pyruvate  (cytosol)
   Genes: WP_000624375.1 or WK1_RS21440

6. N-Acetyl-beta-alanine amidohydrolase (NABALAAH)
   Water + N-Acetyl-beta-alanine ⇌ Acetate + beta-alanine  (cytosol)
   Genes: WK1_RS18460 or WP_000271153.1 or WP_001324786.1

7. beta-Alanyl-CoA cmmonia-lyase (BACOAAL)
   beta-Alanyl-CoA ⇌ proton + Ammonium + acryloyl-CoA(4-)  (cytosol)
   Genes: WK1_RS02095 or WP_001230081.1

8. Beta-Aminopropion Aldehyde:NAD+ Oxidoreductase (BAMPPALDOX)
   beta-Aminopropion aldehyde + Water + Nicotinamide adenine dinucleotide → beta-alanine + 2 proton + Nicotinamide adenine dinucleotide - reduced  (cytosol)
   Genes: (WP_000183978.1 or WP_000115947.1 or WP_001075711.1 or WP_000153502.1) or WK1_RS14450

Genes: WP_000115947.1, WP_000183978.1, WP_000153502.1, WP_001075711.1, WK1_RS14325, WK1_RS04790, WP_000799956.1, WP_001289162.1, WK1_RS14450, 1169388.3.125.peg, WK1_RS02095, WP_001230081.1, WP_000444561.1, WP_000624375.1, WK1_RS21440, WK1_RS18460, WP_000271153.1, WP_001324786.1